AGORA2 Escherichia coli KTE98: Glutamate metabolism
Organism: Escherichia coli KTE98
13 reactions and 23 genes.

1. D-Glutamate hydro-lyase (cyclizing)
   D-Glutamate ⇌ 5-Oxo-D-proline + H2O  (cytosol)
   Genes: A1WI_RS11780

2. glutamate racemase, EC 5.1.1.3
   D-Glutamate ⇌ L-glutamate  (cytosol)
   Genes: 1182698.3.910.peg
   MetaNetX MNXR31606

3. 4-aminobutyrate transaminase, EC 2.6.1.19
   4-Aminobutanoate + 2-Oxoglutarate ⇌ L-glutamate + Succinic semialdehyde  (cytosol)
   Genes: A1WI_RS12030 or A1WI_RS07445
   MetaNetX MNXR30569

4. L-Alanine Transaminase, EC 2.6.1.2
   2-Oxoglutarate + L-alanine ⇌ L-glutamate + Pyruvate  (cytosol)
   Genes: 1182698.3.2843.peg
   Rhea 19456; KEGG R00258; MetaNetX MNXR95698

5. ATP:L-glutamate 1-phosphotransferase
   ATP + L-glutamate + H+ ⇌ ADP + L-Glutamyl 1-phosphate  (cytosol)
   Genes: A1WI_RS13470 or WP_000111269.1

6. Glutamine Synthetase, EC 6.3.1.2
   ATP + L-glutamate + Ammonium → ADP + L-glutamine + H+ + phosphate  (cytosol)
   Genes: 1182698.3.1060_18.peg
   Rhea 16172; KEGG R00253; MetaNetX MNXR100024

7. glutaminase, EC 1.4.1.13, 1.4.7.1, 3.5.1.2, 3.5.1.38, 4.3.3.6, 6.3.4.2, 6.3.5.2, 6.3.5.4, 6.3.5.5
   L-glutamine + H2O → L-glutamate + Ammonium  (cytosol)
   Genes: 1182698.3.3627.peg or 1182698.3.4752.peg
   Rhea 15892; KEGG R00256; MetaNetX MNXR100030

8. Glutamate Decarboxylase, EC 4.1.1.15
   L-glutamate + H+ → 4-Aminobutanoate + CO2  (cytosol)
   Genes: (A1WI_RS16805 or A1WI_RS06795) or (WP_000978648.1 or WP_001295380.1)
   Rhea 17788; KEGG R00261; MetaNetX MNXR95942

9. glutamate dehydrogenase (NADP), EC 1.4.1.4
   L-glutamate + H2O + NADP+ ⇌ 2-Oxoglutarate + H+ + NADPH + Ammonium  (cytosol)
   Genes: 1182698.3.3925_8.peg
   MetaNetX MNXR82980

10. L-Glutamate:NADP+ oxidoreductase (transaminating), EC 1.4.1.13
   2 L-glutamate + NADP+ ⇌ 2-Oxoglutarate + L-glutamine + H+ + NADPH  (cytosol)
   Genes: (A1WI_RS15280 or A1WI_RS11840) and A1WI_RS15275
   MetaNetX MNXR31609

11. glutamate synthase (NADH2), EC 1.4.1.13
   2-Oxoglutarate + L-glutamine + H+ + NADH → 2 L-glutamate + NAD+  (cytosol)
   Genes: 1182698.3.1787_2.peg or 1182698.3.1788_1.peg or 1182698.3.2228_2.peg or 1182698.3.2680_2.peg
   MetaNetX MNXR31608

12. 1-pyrroline-5-carboxylate dehydrogenase, EC 1.5.1.12
   1-Pyrroline-5-carboxylate + 2 H2O + NAD+ → L-glutamate + H+ + NADH  (cytosol)
   Genes: A1WI_RS08860
   MetaNetX MNXR69619

13. 1-pyrroline-5-carboxylate dehydrogenase, EC 1.5.1.12
   L-Glutamate 5-semialdehyde + H2O + NAD+ → L-glutamate + 2 H+ + NADH  (cytosol)
   Genes: A1WI_RS08860
   MetaNetX MNXR32297